76859.52 (emmamglass/PATHGENN): Valine, leucine and isoleucine biosynthesis
Organism: Fusobacterium animalis
5 reactions and 3 genes.
The model file names no subsystems; reactions are grouped by the subsystem or pathway that their identifiers have in BiGG, VMH, KEGG or MetaCyc, so a group may be only a fragment of its pathway.
The model names genes by KEGG entries, such as bks:BBKW_1024. These are probably homologs, not this organism's own genes.

reaction | equation | compartment | EC | gene rule | PMID
rxn29946_c: Valine--Pyruvate Aminotransferase | L-Valine + Pyruvate <-> L-Alanine + 3-Methyl-2-oxobutanoate | cytosol | 2.6.1.66 | bks:BBKW_1024 | -
rxn27818_c: Dihydroxy-Acid Dehydratase | 2,3-Dihydroxy-3-methylvalerate -> H2O + 3MOP | cytosol | 4.2.1.9 | fnc:HMPREF0946_01347 | -
rxn35527_c: (R)-2,3-Dihydroxy-3-methylbutanoate hydro-lyase | (2R)-2,3-dihydroxy-3-methylbutanoate -> H2O + 3-Methyl-2-oxobutanoate | cytosol | 4.2.1.9 | fnc:HMPREF0946_01347 | -
rxn27667_c: Acetolactate Synthase | Pyruvate + H+ + 2-Oxobutyrate <-> CO2 + 2-Aceto-2-hydroxybutanoate | cytosol | 2.2.1.6 | gfe:Gferi_13455 | -
rxn30334_c: (S)-2-acetolactate pyruvate-lyase (carboxylating) | 2 Pyruvate + H+ -> CO2 + (2S)-2-hydroxy-2-methyl-3-oxobutanoate | cytosol | 2.2.1.6, 4.1.3.18 | gfe:Gferi_13455 | -